A KEGG organism pathway
Organism: Schistosoma haematobium (urinary blood fluke) (Eukaryotes > Animals > other Protostomes > Flatworms)
Projected from a reference pathway through KEGG orthologs, so not all of it need apply to this organism.

Reaction sequence 1:
Step 1: beta-D-Glucose 6-phosphate => D-Glucono-1,5-lactone 6-phosphate. beta-D-Glucose 6-phosphate + NADP+ <=> D-Glucono-1,5-lactone 6-phosphate + NADPH + H+ (R02736, EC 1.1.1.363, 1.1.1.49). Catalysed by glucose-6-phosphate 1-dehydrogenase: G6PD_1 (MS3_00001362). Alternatively: beta-D-Glucose 6-phosphate + NAD+ <=> D-Glucono-1,5-lactone 6-phosphate + NADH + H+ (R10907, EC 1.1.1.363). Catalysed by glucose-6-phosphate 1-dehydrogenase: G6PD_1.
Step 2: D-Glucono-1,5-lactone 6-phosphate => 6-Phospho-D-gluconate. D-Glucono-1,5-lactone 6-phosphate + H2O <=> 6-Phospho-D-gluconate (R02035, EC 3.1.1.31). Catalysed by 6-phosphogluconolactonase: MS3_00004631.
Step 3: 6-Phospho-D-gluconate => D-Ribulose 5-phosphate. 6-Phospho-D-gluconate + NADP+ <=> D-Ribulose 5-phosphate + CO2 + NADPH + H+ (R01528, EC 1.1.1.44). Catalysed by 6-phosphogluconate dehydrogenase: MS3_00010760. Alternatively: 6-Phospho-D-gluconate + NAD+ <=> D-Ribulose 5-phosphate + CO2 + NADH + H+ (R10221, EC 1.1.1.343). Catalysed by 6-phosphogluconate dehydrogenase: MS3_00010760.

Reaction sequence 2:
Step 1: Oxaloacetate + Acetyl-CoA <=> Citrate. Citrate + CoA <=> Acetyl-CoA + H2O + Oxaloacetate (R00351, EC 2.3.3.1). Catalysed by citrate synthase: MS3_00004863.
Step 2: Citrate => Isocitrate. Citrate <=> cis-Aconitate + H2O (R01325, EC 4.2.1.3). Catalysed by aconitate hydratase: ACO2_1 (MS3_00008550). Then: Isocitrate <=> cis-Aconitate + H2O (R01900, EC 4.2.1.3). Catalysed by aconitate hydratase: ACO2_1. Alternatively: Citrate <=> Isocitrate (R01324, EC 4.2.1.3). Catalysed by aconitate hydratase: ACO2_1.
Step 3: Isocitrate <=> 2-Oxoglutarate. Isocitrate + NAD+ <=> 2-Oxoglutarate + CO2 + NADH + H+ (R00709, EC 1.1.1.41). Catalysed by isocitrate dehydrogenase (NAD+): IDH3G_1 (MS3_00001609), IDH3B (MS3_00005125), IDH3A_1 (MS3_00011183).

Reaction sequence 3 (genes listed for only part of it):
Step 1: beta-D-Glucose 6-phosphate => D-Glucono-1,5-lactone 6-phosphate. Reaction R02736 (G6PD_1), as in step 1 of reaction sequence 1. Alternatively: Reaction R10907 (G6PD_1), as in step 1 of reaction sequence 1.
Step 2: D-Glucono-1,5-lactone 6-phosphate => 6-Phospho-D-gluconate. Reaction R02035 (MS3_00004631), as in step 2 of reaction sequence 1.
Step 3: 6-Phospho-D-gluconate => D-Ribulose 5-phosphate. Reaction R01528 (MS3_00010760), as in step 3 of reaction sequence 1. Alternatively: Reaction R10221 (MS3_00010760), as in step 3 of reaction sequence 1.
Step 4: D-Ribulose 5-phosphate <=> D-Xylulose 5-phosphate (R01529, EC 5.1.3.1). Catalysed by ribulose-phosphate 3-epimerase: MS3_00006984.
Step 5: From the product of step 3: D-Ribulose 5-phosphate <=> D-Ribose 5-phosphate. Reaction R01056. No gene is listed for this step.
Step 6: D-Ribose 5-phosphate + D-Xylulose 5-phosphate <=> Sedoheptulose 7-phosphate + D-Glyceraldehyde 3-phosphate. Sedoheptulose 7-phosphate + D-Glyceraldehyde 3-phosphate <=> D-Ribose 5-phosphate + D-Xylulose 5-phosphate (R01641, EC 2.2.1.1). Catalysed by transketolase: MS3_00001994.
Step 7: Sedoheptulose 7-phosphate + D-Glyceraldehyde 3-phosphate <=> D-Erythrose 4-phosphate + D-Fructose 6-phosphate (R08575, EC 2.2.1.2). Catalysed by transaldolase: TALDO1 (MS3_00009379).
Step 8: D-Erythrose 4-phosphate + D-Xylulose 5-phosphate <=> D-Fructose 6-phosphate + D-Glyceraldehyde 3-phosphate. D-Fructose 6-phosphate + D-Glyceraldehyde 3-phosphate <=> D-Erythrose 4-phosphate + D-Xylulose 5-phosphate (R01067, EC 2.2.1.1). Catalysed by transketolase: MS3_00001994.
Step 9: D-Fructose 6-phosphate <=> alpha-D-Glucose 6-phosphate. alpha-D-Glucose 6-phosphate <=> D-Fructose 6-phosphate (R13199, EC 5.3.1.9). Catalysed by glucose-6-phosphate isomerase: MS3_00010312.
Step 10: alpha-D-Glucose 6-phosphate <=> beta-D-Glucose 6-phosphate (R02739, EC 5.3.1.9). Catalysed by glucose-6-phosphate isomerase: MS3_00010312.

Reaction sequence 4 (genes listed for only part of it):
Step 1: CO2 + D-Ribulose 1,5-bisphosphate => 3-Phospho-D-glycerate. Reaction R00024. No gene is listed for this step.
Step 2: 3-Phospho-D-glycerate <=> 3-Phospho-D-glyceroyl phosphate. ATP + 3-Phospho-D-glycerate <=> ADP + 3-Phospho-D-glyceroyl phosphate (R01512, EC 2.7.2.3). Catalysed by phosphoglycerate kinase: PGK1_1 (MS3_00005490).
Step 3: 3-Phospho-D-glyceroyl phosphate <=> D-Glyceraldehyde 3-phosphate. D-Glyceraldehyde 3-phosphate + Orthophosphate + NAD+ <=> 3-Phospho-D-glyceroyl phosphate + NADH + H+ (R01061, EC 1.2.1.12). Catalysed by glyceraldehyde 3-phosphate dehydrogenase (phosphorylating): GAPDH2_1 (MS3_00009816).
Step 4: D-Glyceraldehyde 3-phosphate <=> Glycerone phosphate. Reaction R01015. No gene is listed for this step.
Step 5: D-Glyceraldehyde 3-phosphate + Glycerone phosphate <=> D-Fructose 1,6-bisphosphate. D-Fructose 1,6-bisphosphate <=> Glycerone phosphate + D-Glyceraldehyde 3-phosphate (R01068, EC 4.1.2.13). Catalysed by fructose-bisphosphate aldolase, class I: MS3_00007394.
Step 6: D-Fructose 1,6-bisphosphate => D-Fructose 6-phosphate. D-Fructose 1,6-bisphosphate + H2O <=> D-Fructose 6-phosphate + Orthophosphate (R00762, EC 3.1.3.11). Catalysed by fructose-1,6-bisphosphatase I: FBP2_1 (MS3_00009436).
Step 7: D-Fructose 6-phosphate + D-Glyceraldehyde 3-phosphate <=> D-Erythrose 4-phosphate + D-Xylulose 5-phosphate. Reaction R01067 (MS3_00001994), as in step 8 of reaction sequence 3.
Step 8: D-Erythrose 4-phosphate + Glycerone phosphate => Sedoheptulose 1,7-bisphosphate. Sedoheptulose 1,7-bisphosphate <=> Glycerone phosphate + D-Erythrose 4-phosphate (R01829, EC 4.1.2.13). Catalysed by fructose-bisphosphate aldolase, class I: MS3_00007394.
Step 9: From the product of step 7: D-Erythrose 4-phosphate + D-Fructose 6-phosphate <=> Sedoheptulose 7-phosphate + D-Glyceraldehyde 3-phosphate. Reaction R08575 (TALDO1), as in step 7 of reaction sequence 3.
Step 10: From the product of step 8: Sedoheptulose 1,7-bisphosphate => Sedoheptulose 7-phosphate. Reaction R01845. No gene is listed for this step.
Step 11: Sedoheptulose 7-phosphate + D-Glyceraldehyde 3-phosphate <=> D-Ribose 5-phosphate + D-Xylulose 5-phosphate. Reaction R01641 (MS3_00001994), as in step 6 of reaction sequence 3.
Step 12: D-Ribose 5-phosphate <=> D-Ribulose 5-phosphate. Reaction R01056. No gene is listed for this step.
Step 13: From the product of step 11: D-Xylulose 5-phosphate <=> D-Ribulose 5-phosphate. Reaction R01529 (MS3_00006984), as in step 4 of reaction sequence 3.
Step 14: D-Ribulose 5-phosphate => D-Ribulose 1,5-bisphosphate. Reaction R01523. No gene is listed for this step.

Reaction sequence 5 (genes listed for only part of it):
Step 1: alpha-D-Glucose => alpha-D-Glucose 6-phosphate. ATP + alpha-D-Glucose <=> ADP + alpha-D-Glucose 6-phosphate (R01786, EC 2.7.1.1). Catalysed by hexokinase: MS3_00007643.
Step 2: alpha-D-Glucose 6-phosphate <=> D-Fructose 6-phosphate. Reaction R13199 (MS3_00010312), as in step 9 of reaction sequence 3.
Step 3: D-Fructose 6-phosphate => D-Fructose 1,6-bisphosphate. ATP + D-Fructose 6-phosphate <=> ADP + D-Fructose 1,6-bisphosphate (R00756, EC 2.7.1.11). Catalysed by 6-phosphofructokinase 1: MS3_00009179.
Step 4: D-Fructose 1,6-bisphosphate <=> Glycerone phosphate + D-Glyceraldehyde 3-phosphate. Reaction R01068 (MS3_00007394), as in step 5 of reaction sequence 4.
Step 5: Glycerone phosphate <=> D-Glyceraldehyde 3-phosphate. Reaction R01015. No gene is listed for this step.
Step 6: D-Glyceraldehyde 3-phosphate <=> 3-Phospho-D-glyceroyl phosphate. Reaction R01061 (GAPDH2_1), as in step 3 of reaction sequence 4.
Step 7: 3-Phospho-D-glyceroyl phosphate <=> 3-Phospho-D-glycerate. Reaction R01512 (PGK1_1), as in step 2 of reaction sequence 4.
Step 8: 3-Phospho-D-glycerate <=> 2-Phospho-D-glycerate. 2-Phospho-D-glycerate <=> 3-Phospho-D-glycerate (R01518, EC 5.4.2.11). Catalysed by 2,3-bisphosphoglycerate-dependent phosphoglycerate mutase: PGAM2 (MS3_00007505).
Step 9: 2-Phospho-D-glycerate <=> Phosphoenolpyruvate. 2-Phospho-D-glycerate <=> Phosphoenolpyruvate + H2O (R00658, EC 4.2.1.11). Catalysed by enolase 4: ENO4 (MS3_00009336).
Step 10: Phosphoenolpyruvate => Pyruvate. Reaction R00200. No gene is listed for this step.

Reaction sequence 6 (genes listed for only part of it):
Step 1: Acetyl-CoA + Oxaloacetate <=> Citrate. Reaction R00351 (MS3_00004863), as in step 1 of reaction sequence 2.
Step 2: Citrate => Isocitrate. Reaction R01325 (ACO2_1), as in step 2 of reaction sequence 2. Then: Reaction R01900 (ACO2_1), as in step 2 of reaction sequence 2. Alternatively: Reaction R01324 (ACO2_1), as in step 2 of reaction sequence 2.
Step 3: Isocitrate <=> 2-Oxoglutarate. Reaction R00709 (IDH3G_1, IDH3B, IDH3A_1), as in step 3 of reaction sequence 2.
Step 4: 2-Oxoglutarate + Enzyme N6-(lipoyl)lysine => [Dihydrolipoyllysine-residue succinyltransferase] S-succinyldihydrolipoyllysine. 2-Oxoglutarate + Thiamin diphosphate <=> 3-Carboxy-1-hydroxypropyl-ThPP + CO2 (R00621, EC 1.2.4.2). Catalysed by 2-oxoglutarate dehydrogenase E1 component: MS3_00004238. Then: 3-Carboxy-1-hydroxypropyl-ThPP + Enzyme N6-(lipoyl)lysine <=> [Dihydrolipoyllysine-residue succinyltransferase] S-succinyldihydrolipoyllysine + Thiamin diphosphate (R03316, EC 1.2.4.2). Catalysed by 2-oxoglutarate dehydrogenase E1 component: MS3_00004238. Alternatively: 2-Oxoglutarate + Enzyme N6-(lipoyl)lysine <=> [Dihydrolipoyllysine-residue succinyltransferase] S-succinyldihydrolipoyllysine + CO2 (R01700, EC 1.2.4.2). Catalysed by 2-oxoglutarate dehydrogenase E1 component: MS3_00004238.
Step 5: [Dihydrolipoyllysine-residue succinyltransferase] S-succinyldihydrolipoyllysine => Succinyl-CoA + Enzyme N6-(dihydrolipoyl)lysine. Succinyl-CoA + Enzyme N6-(dihydrolipoyl)lysine <=> CoA + [Dihydrolipoyllysine-residue succinyltransferase] S-succinyldihydrolipoyllysine (R02570, EC 2.3.1.61). Catalysed by 2-oxoglutarate dehydrogenase E2 component (dihydrolipoamide succinyltransferase): MS3_00006398.
Step 6: Enzyme N6-(dihydrolipoyl)lysine => Enzyme N6-(lipoyl)lysine. Enzyme N6-(dihydrolipoyl)lysine + NAD+ <=> Enzyme N6-(lipoyl)lysine + NADH + H+ (R07618, EC 1.8.1.4). Catalysed by dihydrolipoyl dehydrogenase: MS3_00006363.
Step 7: Succinyl-CoA <=> Succinate. GTP + Succinate + CoA <=> GDP + Orthophosphate + Succinyl-CoA (R00432, EC 6.2.1.4). Catalysed by succinyl-CoA synthetase alpha subunit: SUCLG1_1 (MS3_00010947). Alternatively: ITP + Succinate + CoA <=> IDP + Orthophosphate + Succinyl-CoA (R00727, EC 6.2.1.4). Catalysed by succinyl-CoA synthetase alpha subunit: SUCLG1_1.
Step 8: Succinate <=> Fumarate. Quinone + Succinate <=> Hydroquinone + Fumarate (R02164, EC 1.3.5.1). Catalysed by succinate dehydrogenase (ubiquinone) flavoprotein subunit: MS3_00004515; succinate dehydrogenase (ubiquinone) iron-sulfur subunit: MS3_00010028; succinate dehydrogenase (ubiquinone) membrane anchor subunit: MS3_00001777.
Step 9: Fumarate <=> (S)-Malate. Reaction R01082. No gene is listed for this step.
Step 10: (S)-Malate <=> Oxaloacetate. (S)-Malate + NAD+ <=> Oxaloacetate + NADH + H+ (R00342, EC 1.1.1.37). Catalysed by malate dehydrogenase: MDH1_1 (MS3_00005651); malate dehydrogenase: MDH2 (MS3_00010820).

Reaction sequence 7 (genes listed for only part of it):
Step 1: Glycine + Lipoylprotein <=> [Protein]-S8-aminomethyldihydrolipoyllysine + CO2 (R03425, EC 1.4.4.2). Catalysed by glycine cleavage system P protein (glycine dehydrogenase): MS3_00003368.
Step 2: [Protein]-S8-aminomethyldihydrolipoyllysine + Tetrahydrofolate => Dihydrolipoylprotein + 5,10-Methylenetetrahydrofolate + Ammonia. Reaction R04125. No gene is listed for this step.
Step 3: Dihydrolipoylprotein => Lipoylprotein. Dihydrolipoylprotein + NAD+ <=> Lipoylprotein + NADH + H+ (R03815, EC 1.8.1.4). Catalysed by dihydrolipoyl dehydrogenase: MS3_00006363.
Step 4: From the substrate of step 2: Glycine + Tetrahydrofolate => Ammonia + 5,10-Methylenetetrahydrofolate. Glycine + Tetrahydrofolate + NAD+ <=> 5,10-Methylenetetrahydrofolate + Ammonia + CO2 + NADH + H+ (R01221, EC 1.4.1.27). Catalysed by glycine cleavage system P protein (glycine dehydrogenase): MS3_00003368; dihydrolipoyl dehydrogenase: MS3_00006363.

Reaction sequence 8 (genes listed for only part of it):
Step 1: Propanoyl-CoA => (S)-Methylmalonyl-CoA. ATP + Propanoyl-CoA + HCO3- <=> ADP + Orthophosphate + (S)-Methylmalonyl-CoA (R01859, EC 6.4.1.3). Catalysed by propionyl-CoA carboxylase alpha subunit: PCCA1 (MS3_00010073); propionyl-CoA carboxylase beta subunit: MS3_00010041.
Step 2: (S)-Methylmalonyl-CoA => (R)-Methylmalonyl-CoA. Reaction R02765. No gene is listed for this step.
Step 3: (R)-Methylmalonyl-CoA <=> Succinyl-CoA (R00833, EC 5.4.99.2). Catalysed by methylmalonyl-CoA mutase: MS3_00009503.

Further reactions:
Pyruvate => Oxaloacetate. ATP + Pyruvate + HCO3- <=> ADP + Orthophosphate + Oxaloacetate (R00344, EC 6.4.1.1). Catalysed by pyruvate carboxylase: PYC1_1 (MS3_00005353).
2-Phosphoglycolate => Glycolate. 2-Phosphoglycolate + H2O <=> Glycolate + Orthophosphate (R01334, EC 3.1.3.18). Catalysed by phosphoglycolate phosphatase: MS3_00005698.
Glycine => L-Serine. 5,10-Methylenetetrahydrofolate + Glycine + H2O <=> Tetrahydrofolate + L-Serine (R00945, EC 2.1.2.1). Catalysed by glycine hydroxymethyltransferase: SHMT2_1 (MS3_00001692).
Oxaloacetate <=> L-Aspartate. L-Aspartate + 2-Oxoglutarate <=> Oxaloacetate + L-Glutamate (R00355, EC 2.6.1.1). Catalysed by aspartate aminotransferase, cytoplasmic: GOT1 (MS3_00006701); aspartate aminotransferase, mitochondrial: GOT2 (MS3_00009096).
Pyruvate <=> L-Alanine. L-Alanine + 2-Oxoglutarate <=> Pyruvate + L-Glutamate (R00258, EC 2.6.1.2). Catalysed by alanine transaminase: GPT2_1 (MS3_00002947), GPT2_3 (MS3_00004248).
Acetate => Acetyl-CoA. ATP + Acetate + CoA <=> AMP + Diphosphate + Acetyl-CoA (R00235, EC 6.2.1.1). Catalysed by acetyl-CoA synthetase: ACSS2_1 (MS3_00007924).
(S)-Malate <=> Pyruvate + CO2. (S)-Malate + NADP+ <=> Pyruvate + CO2 + NADPH + H+ (R00216, EC 1.1.1.40). Catalysed by malate dehydrogenase (oxaloacetate-decarboxylating)(NADP+): ME1_1 (MS3_00002962).
D-Ribose 5-phosphate <=> 5-Phospho-alpha-D-ribose 1-diphosphate. ATP + D-Ribose 5-phosphate <=> AMP + 5-Phospho-alpha-D-ribose 1-diphosphate (R01049, EC 2.7.6.1). Catalysed by ribose-phosphate pyrophosphokinase: PRPS1 (MS3_00006996).
2-Oxoglutarate <=> L-Glutamate. L-Glutamate + NADP+ + H2O <=> 2-Oxoglutarate + Ammonia + NADPH + H+ (R00248, EC 1.4.1.3). Catalysed by glutamate dehydrogenase (NAD(P)+): GLUD1_1 (MS3_00003272).
Pyruvate => Acetyl-CoA. Pyruvate + CoA + NAD+ <=> Acetyl-CoA + CO2 + NADH + H+ (R00209, EC 1.2.1.104). Catalysed by pyruvate dehydrogenase E1 component subunit alpha: MS3_00003528; pyruvate dehydrogenase E1 component subunit beta: PDHB1_1 (MS3_00005570); dihydrolipoyl dehydrogenase: MS3_00006363; pyruvate dehydrogenase E2 component (dihydrolipoyllysine-residue acetyltransferase): MS3_00009425.
2-Oxoglutarate => Succinyl-CoA. 2-Oxoglutarate + CoA + NAD+ <=> Succinyl-CoA + CO2 + NADH + H+ (R08549, EC 1.2.1.105). Catalysed by 2-oxoglutarate dehydrogenase E1 component: MS3_00004238; dihydrolipoyl dehydrogenase: MS3_00006363; 2-oxoglutarate dehydrogenase E2 component (dihydrolipoamide succinyltransferase): MS3_00006398.
alpha-D-Glucose 6-phosphate <=> beta-D-Fructose 6-phosphate (R02740, EC 5.3.1.9). Catalysed by glucose-6-phosphate isomerase: MS3_00010312.
D-Gluconic acid => 6-Phospho-D-gluconate. ATP + D-Gluconic acid <=> ADP + 6-Phospho-D-gluconate (R01737, EC 2.7.1.12). Catalysed by gluconokinase: MS3_00005107.
Formaldehyde => Formate. S-(Hydroxymethyl)glutathione + NAD+ <=> S-Formylglutathione + NADH + H+ (R06983, EC 1.1.1.284). Catalysed by S-(hydroxymethyl)glutathione dehydrogenase / alcohol dehydrogenase: ADH5_1 (MS3_00003151).

The pathway described above: Carbon metabolism - Schistosoma haematobium (urinary blood fluke)
KEGG pathway shx01200
Class: Pathway map

Modules complete in this genome:
Citrate cycle, first carbon oxidation, oxaloacetate => 2-oxoglutarate (M00010)
PRPP biosynthesis, ribose-5P => PRPP (M00005)
Pentose phosphate pathway, oxidative phase, glucose-6P => ribulose-5P (M00006)
Pyruvate oxidation, pyruvate => acetyl-CoA (M00307)
